One subsystem of Lactobacillus delbrueckii subsp. bulgaricus ATCC 11842 = JCM 1002 (Tjmoutinho/Lactobacillus), a genome-scale metabolic model of Lactobacillus delbrueckii subsp. bulgaricus ATCC 11842 = JCM 1002: 9 reactions and 11 genes.
The model file names no subsystems; reactions are grouped by the subsystem or pathway that their identifiers have in BiGG, VMH, KEGG or MetaCyc, so a group may be only a fragment of its pathway.

- ATP + Mevalonic acid ⇌ ADP + H+ + 5-phosphomevalonate in the cytosol. ATP:(R)-mevalonate 5-phosphotransferase (EC 2.7.1.36), encoded by (390333_._12_._peg_._1468 or 390333_._12_._peg_._1469 or 390333_._12_._peg_._1470) or 390333_._12_._peg_._2193.
- ATP + H+ + 5-phosphomevalonate ⇌ ADP + 5-diphosphomevalonate in the cytosol. ATP:(R)-5-phosphomevalonate phosphotransferase (EC 2.7.4.2), encoded by 390333_._12_._peg_._1466.
- ATP + 5-diphosphomevalonate → ADP + Phosphate + CO2 + Isopentenyldiphosphate in the cytosol. ATP:(R)-5-diphosphomevalonate carboxy-lyase (adding ATP; isopentenyl-diphosphate-forming) (EC 4.1.1.33), encoded by 390333_._12_._peg_._1467.
- Isopentenyldiphosphate ⇌ DMAPP in the cytosol. Isopentenyl-diphosphate delta3-delta2-isomerase (EC 5.3.3.2), encoded by 390333_._12_._peg_._1465.
- Isopentenyldiphosphate + DMAPP → PPi + H+ + Geranyldiphosphate in the cytosol. Dimethylallyl-diphosphate:isopentenyl-diphosphate (EC 2.5.1.1), encoded by 390333_._12_._peg_._2032.
- Isopentenyldiphosphate + Geranyldiphosphate → PPi + H+ + Farnesyldiphosphate in the cytosol. Geranyl-diphosphate:isopentenyl-diphosphate geranyltrans-transferase (EC 2.5.1.10), encoded by 390333_._12_._peg_._2032 or 390333_._12_._peg_._2032.
- 8 Isopentenyldiphosphate + Farnesyldiphosphate ⇌ 8 PPi + 8 H+ + Bactoprenyl diphosphate in the cytosol. Undecaprenyl diphosphate synthase (EC 2.5.1.31), encoded by 390333_._12_._peg_._1112.
- 3 Isopentenyldiphosphate + Farnesyldiphosphate → 3 PPi + 3 H+ + all-trans-Hexaprenyl diphosphate in the cytosol. (2E,6E)-farnesyl-diphosphate:isopentenyl-diphosphate farnesyltranstransferase (adding 3 isopentenyl units) (EC 2.5.1.83), no gene assigned.
- 2 NAD + CoA + Mevalonic acid ⇌ 2 NADH + 2 H+ + HMG-CoA in the cytosol. (R)-Mevalonate:NAD+ oxidoreductase (CoA-acetylating) (EC 1.1.1.88), encoded by 390333_._12_._peg_._1252 or 390333_._12_._peg_._1253.

Genes: 390333_._12_._peg_._1465, 390333_._12_._peg_._1467, 390333_._12_._peg_._1468, 390333_._12_._peg_._1469, 390333_._12_._peg_._1470, 390333_._12_._peg_._2193, 390333_._12_._peg_._1252, 390333_._12_._peg_._1253, 390333_._12_._peg_._2032, 390333_._12_._peg_._1466, 390333_._12_._peg_._1112

Subsystem: Terpenoid backbone biosynthesis